Lahtvee2016 - Automatically generated model for S. cerevisiae - temp36_3 (BioModels MODEL1511100027): Purine metabolism
Organism: Saccharomyces cerevisiae
19 reactions.

1. Phosphoribosylaminoimidazole-succinocarboxamide synthase (r0341), EC 6.3.2.6
   ATP + L-aspartate + 1-(5-phospho-D-ribosyl)-5-amino-4-imidazolecarboxylate <=> ADP + (2S)-2-[5-amino-1-(5-phospho-beta-D-ribosyl)imidazole-4-carboxamido]succinic acid + phosphate  (cytosol)

2. Adenylosuccinate lyase (r0342), EC 4.3.2.2
   (2S)-2-[5-amino-1-(5-phospho-beta-D-ribosyl)imidazole-4-carboxamido]succinic acid <=> fumarate + 5-amino-1-(5-phospho-D-ribosyl)imidazole-4-carboxamide  (cytosol)

3. Phosphoribosylaminoimidazolecarboxamide formyltransferase (r0347), EC 2.1.2.3
   10-formyltetrahydrofolate + 5-amino-1-(5-phospho-D-ribosyl)imidazole-4-carboxamide <=> 5-formamido-1-(5-phospho-D-ribosyl)imidazole-4-carboxamide + tetrahydrofolate  (cytosol)

4. IMP cyclohydrolase (r0348), EC 3.5.4.10
   5-formamido-1-(5-phospho-D-ribosyl)imidazole-4-carboxamide <=> IMP + H2O  (cytosol)

5. Adenylosuccinate synthetase (r0349), EC 6.3.4.4
   IMP + GTP + L-aspartate => GDP + N6-(1,2-dicarboxyethyl)-AMP + phosphate  (cytosol)

6. Adenylosuccinate lyase (r0350), EC 4.3.2.2
   N6-(1,2-dicarboxyethyl)-AMP <=> AMP + fumarate  (cytosol)

7. Probable inosine-5'-monophosphate dehydrogenase IMD3 (r0361), EC 1.1.1.205
   IMP + NAD(+) + H2O => xanthosine 5'-phosphate + NADH  (cytosol)

8. GMP synthase [glutamine-hydrolyzing] (r0351), EC 6.3.5.2
   xanthosine 5'-phosphate + ATP + L-glutamine + H2O => AMP + GMP + L-glutamate + diphosphate  (cytosol)

9. Guanylate kinase (r0401), EC 2.7.4.8
   GMP + ATP <=> ADP + GDP  (cytosol)

10. Guanylate kinase (r0403), EC 2.7.4.8
   GMP + dATP <=> GDP + dADP  (cytosol)

11. Phosphoribosylaminoimidazole carboxylase (r0340), EC 4.1.1.21
   1-(5-phospho-D-ribosyl)-5-amino-4-imidazolecarboxylate <=> 5-amino-1-(5-phospho-D-ribosyl)imidazole + CO2  (cytosol)

12. Amidophosphoribosyltransferase (r0346), EC 2.4.2.14
   L-glutamine + 5-phospho-alpha-D-ribose 1-diphosphate + H2O => 5-phospho-D-ribosylamine + L-glutamate + diphosphate  (cytosol)

13. Phosphoribosylamine--glycine ligase (r0345), EC 6.3.4.13
   ATP + glycine + 5-phospho-D-ribosylamine <=> ADP + N(1)-(5-phospho-D-ribosyl)glycinamide + phosphate  (cytosol)

14. Phosphoribosylglycinamide formyltransferase (r0151), EC 2.1.2.2
   10-formyltetrahydrofolate + N(1)-(5-phospho-D-ribosyl)glycinamide => tetrahydrofolate + N(2)-formyl-N(1)-(5-phospho-D-ribosyl)glycinamide  (cytosol)

15. Phosphoribosylformylglycinamidine synthase (r0344), EC 6.3.5.3
   ATP + L-glutamine + N(2)-formyl-N(1)-(5-phospho-D-ribosyl)glycinamide + H2O => ADP + L-glutamate + 2-formamido-N(1)-(5-phospho-D-ribosyl)acetamidine + phosphate  (cytosol)

16. Phosphoribosylformylglycinamidine cyclo-ligase (r0343), EC 6.3.3.1
   ATP + 2-formamido-N(1)-(5-phospho-D-ribosyl)acetamidine => ADP + 5-amino-1-(5-phospho-D-ribosyl)imidazole + phosphate  (cytosol)

17. AMP deaminase (r0352), EC 3.5.4.6
   AMP + H2O => IMP + NH3  (cytosol)

18. ATP adenylyltransferase (APA2_OLD), EC 2.7.7.53
   ADP + ATP => P1,P4-bis(5'-adenosyl) tetraphosphate + phosphate  (cytosol)

19. Guanylate kinase (r0402), EC 2.7.4.8
   dGMP + ATP <=> dGDP + ADP  (cytosol)